Propanoate metabolism in Achromobacter insuavis
Subsystem of Achromobacter_insuavis_AXX-A_fna_assembly_RAST_fbamodel_SEED_model (opencobra/COBRA.papers), a genome-scale metabolic model of Achromobacter insuavis. It holds 10 reactions and 14 genes.
The model file names no subsystems; reactions are grouped by the subsystem or pathway that their identifiers have in BiGG, VMH, KEGG or MetaCyc, so a group may be only a fragment of its pathway.

1. ATP propanoate phosphotransferase, EC 2.7.2.1, 2.7.2.15
   ATP + Propionate <=> ADP + Propionyl phosphate  (cytosol_0)
   Genes: Achromobacter_insuavis_AXX-A.fna_assembly.RAST.CDS.810

2. propanoyl CoA phosphate propanoyltransferase, EC 2.3.1.-, 2.3.1.222, 2.3.1.8
   Phosphate + Propionyl-CoA <=> CoA + Propionyl phosphate  (cytosol_0)
   Genes: Achromobacter_insuavis_AXX-A.fna_assembly.RAST.CDS.5392 or Achromobacter_insuavis_AXX-A.fna_assembly.RAST.CDS.809

3. 2S 3R 3 hydroxybutane 1 2 3 tricarboxylate pyruvate lyase succinate forming, EC 4.1.3.30
   Methylisocitrate <=> Pyruvate + Succinate  (cytosol_0)
   Genes: Achromobacter_insuavis_AXX-A.fna_assembly.RAST.CDS.5137 or Achromobacter_insuavis_AXX-A.fna_assembly.RAST.CDS.3595

4. glycerone phosphate phosphate lyase methylglyoxal forming, EC 4.2.3.3
   Glycerone-phosphate => Phosphate + 2-Oxopropanal  (cytosol_0)
   Genes: Achromobacter_insuavis_AXX-A.fna_assembly.RAST.CDS.5911

5. ATP propanoate adenylyltransferase, EC 6.2.1.1, 6.2.1.17
   ATP + Propionate => PPi + Propionyladenylate  (cytosol_0)
   Genes: Achromobacter_insuavis_AXX-A.fna_assembly.RAST.CDS.4248 or Achromobacter_insuavis_AXX-A.fna_assembly.RAST.CDS.3553 or Achromobacter_insuavis_AXX-A.fna_assembly.RAST.CDS.3584

6. Propionyladenylate CoA propionyltransferase, EC 6.2.1.1, 6.2.1.17
   CoA + Propionyladenylate => AMP + H+ + Propionyl-CoA  (cytosol_0)
   Genes: Achromobacter_insuavis_AXX-A.fna_assembly.RAST.CDS.4248 or Achromobacter_insuavis_AXX-A.fna_assembly.RAST.CDS.3553 or Achromobacter_insuavis_AXX-A.fna_assembly.RAST.CDS.3584

7. propanoyl CoA oxaloacetate C propanoyltransferase thioester hydrolysing 1 carboxyethyl forming, EC 2.3.3.5, 4.1.3.31
   H2O + Oxaloacetate + Propionyl-CoA => CoA + H+ + 2-Methylcitrate  (cytosol_0)
   Genes: Achromobacter_insuavis_AXX-A.fna_assembly.RAST.CDS.3594

8. 2-Hydroxybutane-1,2,3-tricarboxylate hydro-lyase, EC 4.2.1.79
   2-Methylcitrate <=> H2O + cis-2-Methylaconitate  (cytosol_0)
   Genes: Achromobacter_insuavis_AXX-A.fna_assembly.RAST.CDS.3593 or Achromobacter_insuavis_AXX-A.fna_assembly.RAST.CDS.1445

9. (2S,3R)-3-Hydroxybutane-1,2,3-tricarboxylate hydro-lyase, EC 4.2.1.99
   Methylisocitrate <=> H2O + cis-2-Methylaconitate  (cytosol_0)
   Genes: Achromobacter_insuavis_AXX-A.fna_assembly.RAST.CDS.182

10. Propanoate:CoA ligase (ADP-forming), EC 6.2.1.13
   ATP + CoA + Propionate => ADP + Phosphate + Propionyl-CoA  (cytosol_0)
   Genes: Achromobacter_insuavis_AXX-A.fna_assembly.RAST.CDS.3550 and (Achromobacter_insuavis_AXX-A.fna_assembly.RAST.CDS.4248 or Achromobacter_insuavis_AXX-A.fna_assembly.RAST.CDS.3584 or Achromobacter_insuavis_AXX-A.fna_assembly.RAST.CDS.3553)